One subsystem of 93061.132 (emmamglass/PATHGENN), a genome-scale metabolic model of Staphylococcus aureus subsp. aureus NCTC 8325: 33 reactions and 43 genes.
The model file names no subsystems; reactions are grouped by the subsystem or pathway that their identifiers have in BiGG, VMH, KEGG or MetaCyc, so a group may be only a fragment of its pathway.
The model names genes by KEGG entries, such as crs:FQB35_12790. These are probably homologs, not this organism's own genes.

1. Creatinine amidohydrolase, EC 3.5.2.10
   Creatinine + H2O <-> Creatine  (cytosol)
   Genes: crs:FQB35_12790

2. L-erythro-4-Hydroxyglutamate:2-oxoglutarate aminotransferase, EC 2.6.1.1, 2.6.1.23
   (2S,4R)-2-amino-4-hydroxypentanedioate + 2-Oxoglutarate <-> (2R)-2-hydroxy-4-oxopentanedioate + L-Glutamate  (cytosol)
   Genes: tphg:FUT81_09625

3. L-Ornithine:2-oxo-acid aminotransferase, EC 2.6.1.13
   2-Oxoglutarate + Ornithine <-> L-Glutamate5-semialdehyde + L-Glutamate  (cytosol)
   Genes: sau:SA0818 or sam:MW0159

4. Amino-Acid N-Acetyltransferase, EC 2.3.1.1
   Acetyl-CoA + L-Glutamate -> CoA + H+ + N-Acetyl-L-glutamate  (cytosol)
   Genes: haz:A9404_04690 or rhoz:GXP67_11135 or sam:MW0157 or psuu:Psuf_024680 or ade:Adeh_1022

5. ACETYLGLUTKIN-RXN, EC 2.7.2.8
   N-Acetyl-L-glutamate + ATP <-> n-acetylglutamyl-phosphate + ADP  (cytosol)
   Genes: sau:SA0176

6. N-Acetyl-G-Glutamyl-Phosphate Reductase, Irreversible, Mitochondrial, EC 1.2.1.38
   NADPH + H+ + n-acetylglutamyl-phosphate <-> 2-Acetamido-5-oxopentanoate + NADP + Phosphate  (cytosol)
   Genes: sas:SAS0159

7. 2-N-acetyl-L-ornithine:L-glutamate N-acetyltransferase, EC 2.3.1.35
   N-Acetylornithine + L-Glutamate <-> Ornithine + N-Acetyl-L-glutamate  (cytosol)
   Genes: sam:MW0157

8. Carbamoyl-phosphate:L-ornithine carbamoyltransferase, EC 2.1.3.3
   Ornithine + Carbamoylphosphate -> Citrulline + Phosphate + H+  (cytosol)
   Genes: sac:SACOL1181 or sam:MW2555

9. N-(omega)-Hydroxyarginine,NADPH:oxygen oxidoreductase(nitric-oxide-forming), EC 1.14.13.165, 1.14.13.39
   2 N-(omega)-Hydroxyarginine + NADPH + 2 O2 <-> 2 H2O + NADP + H+ + 2 Citrulline + 2 NO  (cytosol)
   Genes: toq:HCG51_05865

10. ARGINASE-RXN, EC 3.5.3.1
   L-Arginine + H2O <-> Ornithine + Urea  (cytosol)
   Genes: sau:SA1968

11. L-Ornithine Ammonia-Lyase (Cyclizing; L-Proline-Forming), EC 4.3.1.12
   Ornithine -> L-Proline + NH3  (cytosol)
   Genes: car:cauri_1343

12. 1-pyrroline-5-carboxylate reductase, EC 1.5.1.2
   L-Proline + NADP <-> NADPH + 2 H+ + 1-Pyrroline-5-carboxylate  (cytosol)
   Genes: sar:SAR1579 or fpla:A4U99_07255 or aka:TKWG_11425

13. 1-pyrroline-5-carboxylate reductase, EC 1.5.1.2
   NAD + L-Proline <-> NADH + 2 H+ + 1-Pyrroline-5-carboxylate  (cytosol)
   Genes: sar:SAR1579 or fpla:A4U99_07255 or aka:TKWG_11425

14. Proline Racemase, EC 5.1.1.4
   L-Proline -> D-Proline  (cytosol)
   Genes: hdi:HDIA_0807

15. Urea:carbon-dioxide ligase (ADP-forming), EC 6.3.4.6
   Urea + ATP + H2CO3 <-> Allophanate + ADP + Phosphate + H+  (cytosol)
   Genes: thw:BMG03_12635

16. Urea-1-carboxylate amidohydrolase, EC 3.5.1.54
   Allophanate + H2O + 3 H+ -> 2 CO2 + 2 NH3  (cytosol)
   Genes: rle:pRL100433 or psb:Psyr_2720 or ndp:E2C04_14660 or acb:A1S_1269

17. L-Glutamate 5-semialdehyde:NAD+ oxidoreductase, EC 1.2.1.88, 1.5.1.12
   H2O + NAD + L-Glutamate5-semialdehyde <-> NADH + L-Glutamate + 2 H+  (cytosol)
   Genes: let:O77CONTIG1_03057 or sau:SA2341

18. N4-Acetylaminobutanal:NAD+ oxidoreductase, EC 1.2.1.3
   N4-Acetylaminobutanal + H2O + NAD <-> 4-Acetamidobutanoate + NADH + 2 H+  (cytosol)
   Genes: sau:SA1924 or sam:MW1861 or sac:SACOL0154

19. 4-Aminobutyraldehyde:NAD+ oxidoreductase, EC 1.2.1.3
   4-Aminobutanal + H2O + NADP <-> GABA + NADPH + 2 H+  (cytosol)
   Genes: sau:SA1924 or sam:MW1861 or sac:SACOL0154

20. 1-pyrroline dehydrogenase, EC 1.2.1.-, 1.2.1.19, 1.2.1.3
   H2O + NAD + 4-Aminobutanal <-> NADH + 2 H+ + GABA  (cytosol)
   Genes: sau:SA1924 or sam:MW1861 or sac:SACOL0154

21. Acetyl-Coa:Putrescine N-Acetyltransferase, EC 2.3.1.57
   Putrescine + Acetyl-CoA -> N-Acetylputrescine + CoA + H+  (cytosol)
   Genes: bamn:BASU_0552 or tkr:C7K43_06980 or ssp:SSP1903 or bcu:BCAH820_3210 or osi:DLJ48_06215

22. Creatinine iminohydrolase, EC 3.5.4.1, 3.5.4.21
   H2O + H+ + Creatinine <-> N-Methylhydantoin + NH3  (cytosol)
   Genes: sfa:Sfla_2548

23. rxn05124, EC 1.4.3.-, 1.4.3.M3
   gamma-L-Glutamylputrescine + H2O + O2 -> gamma-glutamyl-gamma-butyraldehyde + NH3 + H2O2  (cytosol)
   Genes: bac:BamMC406_5161

24. L-Arginine,NADPH:oxygen oxidoreductase (nitric-oxide-forming), EC 1.14.13.39
   3 NADPH + 4 O2 + 2 L-Arginine + H+ -> 2 NO + 4 H2O + 3 NADP + 2 Citrulline  (cytosol)
   Genes: toq:HCG51_05865

25. L-Arginine,Nadph:Oxygen Oxidoreductase (N-(Omega)-Hydroxyarginine-Forming), EC 1.14.13.39
   NADPH + O2 + L-Arginine + H+ -> H2O + NADP + N-(omega)-Hydroxyarginine  (cytosol)
   Genes: toq:HCG51_05865

26. HPROa, EC 1.5.1.2
   trans-4-Hydroxy-L-proline + NAD <-> 3-Hydroxy-L-1-pyrroline-5-carboxylate + NADH + 2 H+  (cytosol)
   Genes: sar:SAR1579 or fpla:A4U99_07255 or aka:TKWG_11425

27. L-hydroxyproline dehydrogenase (NADP), EC 1.5.1.2
   NADP + trans-4-Hydroxy-L-proline <-> NADPH + 2 H+ + 3-Hydroxy-L-1-pyrroline-5-carboxylate  (cytosol)
   Genes: sar:SAR1579 or fpla:A4U99_07255 or aka:TKWG_11425

28. ARGDC, EC 4.1.1.19
   L-Arginine + H+ <-> Agmatine + CO2  (cytosol)
   Genes: spor:SporoP33_09465

29. 4-Guanidinobutanamide amidohydrolase, EC 3.5.1.4
   4-Guanidinobutanamide + H2O -> 4-Guanidinobutanoate + NH3  (cytosol)
   Genes: lagg:B0E33_10030 or vei:Veis_0353

30. ARGININE-DEIMINASE-RXN, EC 3.5.3.6
   H2O + L-Arginine -> NH3 + Citrulline  (cytosol)
   Genes: sam:MW2556

31. Atp:L-Arginine Nomega-Phosphotransferase, EC 2.7.3.3
   ATP + L-Arginine <-> Phosphoarginine + ADP + H+  (cytosol)
   Genes: alp:LPB137_00180

32. D-Aspartate:2-oxoglutarate aminotransferase, EC 2.6.1.21
   D-Aspartate + 4-Hydroxy-2-oxoglutarate <-> Oxaloacetate + 4-Hydroxy-L-glutamate  (cytosol)
   Genes: sac:SACOL1800

33. L-erythro-4-Hydroxyglutamate:NAD+ oxidoreductase, EC 1.5.1.12, 1.5.99.8
   4-Hydroxy-L-glutamate + NADH + 2 H+ <-> L-4-Hydroxyglutamatesemialdehyde + H2O + NAD  (cytosol)
   Genes: let:O77CONTIG1_03057 or sau:SA2341

Genes: sau:SA0176, sac:SACOL1181, sam:MW2555, thw:BMG03_12635, crs:FQB35_12790, sau:SA0818, sam:MW0159, tphg:FUT81_09625, sau:SA1924, sam:MW1861, sac:SACOL0154, haz:A9404_04690, rhoz:GXP67_11135, sam:MW0157, psuu:Psuf_024680, ade:Adeh_1022, bamn:BASU_0552, tkr:C7K43_06980, ssp:SSP1903, bcu:BCAH820_3210, osi:DLJ48_06215, let:O77CONTIG1_03057, sau:SA2341, sau:SA1968, rle:pRL100433, psb:Psyr_2720, ndp:E2C04_14660, acb:A1S_1269, sfa:Sfla_2548, sas:SAS0159, bac:BamMC406_5161, toq:HCG51_05865, sar:SAR1579, fpla:A4U99_07255, aka:TKWG_11425, spor:SporoP33_09465, hdi:HDIA_0807, lagg:B0E33_10030, vei:Veis_0353, car:cauri_1343, sam:MW2556, alp:LPB137_00180, sac:SACOL1800

Subsystem: Arginine and proline metabolism